One subsystem of P. pastoris model iMT1026 v3 (ymorningrock/ferulic-acid-tolerance), a genome-scale metabolic model of Komagataella phaffii GS115: 7 reactions and 8 genes.

1. sulfate adenylyltransferase (ADP), EC 2.7.7.5
   H+ + ADP + Sulfate <-> Phosphate + Adenosine 5'-phosphosulfate  (cytosol)
   Genes: PAS_chr1-1_0323

2. adenylyl-sulfate kinase, EC 2.7.1.25
   ATP + Adenosine 5'-phosphosulfate -> H+ + ADP + 3'-Phosphoadenylyl sulfate  (cytosol)
   Genes: PAS_chr3_0667

3. phosphoadenylyl-sulfate reductase (thioredoxin), EC 1.8.4.8
   3'-Phosphoadenylyl sulfate + Reduced thioredoxin -> 2 H+ + Adenosine 3',5'-bisphosphate + Sulfite + Oxidized thioredoxin  (cytosol)
   Genes: PAS_chr4_0284

4. 3',5'-bisphosphate nucleotidase, EC 3.1.3.7
   H2O + Adenosine 3',5'-bisphosphate -> Phosphate + AMP  (cytosol)
   Genes: PAS_chr2-1_0547

5. sulfite reductase (NADPH2), EC 1.8.1.2
   3 H2O + 3 NADP + Hydrogen sulfide <-> 5 H+ + 3 NADPH + Sulfite  (cytosol)
   Genes: PAS_chr4_0369 or PAS_chr3_1084

6. cysteine synthase, EC 2.5.1.47
   O-Acetyl-L-serine + Hydrogen sulfide -> H+ + Acetate + L-Cysteine  (cytosol)
   Genes: PAS_chr1-3_0273

7. sulfate adenylyltransferase, EC 2.7.2.4
   H+ + ATP + Sulfate -> Diphosphate + Adenosine 5'-phosphosulfate  (cytosol)
   Genes: PAS_chr1-4_0253

Subsystem: Cysteine Metabolism